One subsystem of Path2Models BMID000000141297, a genome-scale metabolic model of Escherichia coli O26:H11 (strain 11368 / EHEC): 6 reactions and 2 genes.
The model assigns no subsystems; reactions are grouped by the KEGG pathway of their KEGG reaction, so a group may be only a fragment of its pathway. Arrows are two-way because the pipeline did not curate directions.

- H2O + 3-Hydroxy-5,9,17-trioxo-4,5:9,10-disecoandrosta-1(10),2-dien-4-oate <=> H(+) + 2-Hydroxy-cis-hex-2,4-dienoate + 9,17-dioxo-1,2,3,4,10,19-hexanorandrostan-5-oate in the intracellular. 4,5:9,10-diseco-3-hydroxy-5,9,17-trioxoandrosta-1(10),2-diene-4-oate hydrolase ( (2Z,4Z)-2-hydroxyhexa-2,4-dienoate-forming) (EC 3.7.1.17), encoded by MetaCyc_GCY7_395_MONOMER. KEGG R09883.
- H(+) + 3-Hydroxy-5,9,17-trioxo-4,5:9,10-disecoandrosta-1(10),2-dien-4-oate <=> 3,4-dihydroxy-9,10-secoandrosta-1,3,5(10)-triene-9,17-dione + dioxygen in the intracellular. 3,4-Dihydroxy-9,10-secoandrosta-1,3,5(10)-triene-9,17-dione:oxygen 4,5-oxidoreductase (decyclizing) (EC 1.13.11.25), no gene assigned. KEGG R04597.
- H(+) + H2O + 3,4-dihydroxy-9,10-secoandrosta-1,3,5(10)-triene-9,17-dione + flavin mononucleotide <=> FMNH2 + dioxygen + 3-hydroxy-9,10-secoandrosta-1,3,5(10)-triene-9,17-dione in the intracellular. 3-hydroxy-9,10-secoandrosta-1,3,5(10)-triene-9,17-dione,FMNH2:oxygen oxidoreductase (EC 1.14.14.12), no gene assigned. KEGG R09819.
- 3-hydroxy-9,10-secoandrosta-1,3,5(10)-triene-9,17-dione <=> 9alpha-hydroxyandrosta-1,4-diene-3,17-dione in the intracellular. R09885, no gene assigned. KEGG R09885.
- H2O + 9alpha-hydroxyandrosta-1,4-diene-3,17-dione + NAD(+) <=> H(+) + NADH(2-) + androsta-1,4-diene-3,17-dione + dioxygen in the intracellular. androsta-1,4-diene-3,17-dione,NADH:oxygen oxidoreductase (9alpha-hydroxylating) (EC 1.14.13.142), encoded by MetaCyc_GCY7_2053_MONOMER. KEGG R09860.
- androstenedione + an oxidized electron acceptor <=> AH2 + androsta-1,4-diene-3,17-dione in the intracellular. androstenedione:acceptor Delta1-oxidoreductase (EC 1.3.99.4), no gene assigned. KEGG R09884.

Subsystem: Steroid degradation